Cardiolipin Biosynthesis CL(15:0/15:0/a-15:0/18:2(9Z,11Z)) (SMP0204493)

Organism: Homo sapiens
Category: Metabolite Pathway / Metabolic

Summary
Cardiolipin (CL) is an important component of the inner mitochondrial membrane where it constitutes about 20% of the total lipid composition. It is essential for the optimal function of numerous enzymes that are involved in mitochondrial energy metabolism (Wikipedia). Cardiolipin biosynthesis occurs mainly in the mitochondria, but there also exists an alternative synthesis route for CDP-diacylglycerol that takes place in the endoplasmic reticulum. This second route may supplement this pathway. All membrane-localized enzymes are coloured dark green in the image. First, dihydroxyacetone phosphate (or glycerone phosphate) from glycolysis is used by the cytosolic enzyme glycerol-3-phosphate dehydrogenase [NAD(+)] to synthesize sn-glycerol 3-phosphate. Second, the mitochondrial outer membrane enzyme glycerol-3-phosphate acyltransferase esterifies an acyl-group to the sn-1 position of sn-glycerol 3-phosphate to form 1-acyl-sn-glycerol 3-phosphate (lysophosphatidic acid or LPA). Third, the enzyme 1-acyl-sn-glycerol-3-phosphate acyltransferase converts LPA into phosphatidic acid (PA or 1,2-diacyl-sn-glycerol 3-phosphate) by esterifying an acyl-group to the sn-2 position of the glycerol backbone. PA is then transferred to the inner mitochondrial membrane to continue cardiolipin synthesis. Fourth, magnesium-dependent phosphatidate cytidylyltransferase catalyzes the conversion of PA into CDP-diacylglycerol. Fifth, CDP-diacylglycerol--glycerol-3-phosphate 3-phosphatidyltransferase synthesizes phosphatidylglycerophosphate (PGP). Sixth, phosphatidylglycerophosphatase and protein-tyrosine phosphatase dephosphorylates PGP to form phosphatidylglycerol (PG). Last, cardiolipin synthase catalyzes the synthesis of cardiolipin by transferring a phosphatidyl group from a second CDP-diacylglycerol to PG. It requires a divalent metal cation cofactor.

Reactions among these elements
1. Dihydroxyacetone phosphate + NADH => Glycerol 3-phosphate + NAD; catalysed by Glycerol-3-phosphate dehydrogenase [NAD(+)], cytoplasmic (GPD1)
2. CDP-DG(15:0/15:0) + Glycerol 3-phosphate => PGP(15:0/15:0) + Cytidine monophosphate; catalysed by CDP-diacylglycerol--glycerol-3-phosphate 3-phosphatidyltransferase, mitochondrial
3. Pentadecanoyl-CoA + Glycerol 3-phosphate => Coenzyme A + LysoPA(15:0/0:0); catalysed by Glycerol-3-phosphate acyltransferase (GPAM), glycerol-3-phosphate acyltransferase
4. LysoPA(15:0/0:0) + Pentadecanoyl-CoA => Coenzyme A + PA(15:0/15:0); catalysed by 1-Acyl-sn-glycerol-3-phosphate acyltransferase epsilon

Proteins
Glycerol-3-phosphate dehydrogenase [NAD(+)], cytoplasmic (GPD1, P21695); 1-Acyl-sn-glycerol-3-phosphate acyltransferase epsilon (AGPAT5, Q9NUQ2); Phosphatidate cytidylyltransferase 2 (CDS2, O95674); CDP-diacylglycerol--glycerol-3-phosphate 3-phosphatidyltransferase, mitochondrial (PGS1, Q32NB8); Phosphatidylglycerophosphatase and protein-tyrosine phosphatase 1 (PTPMT1, Q8WUK0); Cardiolipin synthase (CRLS1, Q9UJA2); Glycerol-3-phosphate acyltransferase

Genes in the diagram
GPAM

Metabolites
CDP-DG(15:0/15:0); CDP-DG(a-15:0/18:2(9Z,11Z)); Coenzyme A; Cytidine monophosphate; Cytidine triphosphate; Dihydroxyacetone phosphate; Glycerol 3-phosphate; Hydrogen Ion; LysoPA(15:0/0:0); NAD; NADH; PA(15:0/15:0); Pentadecanoyl-CoA; PG(16:0/16:0); PGP(15:0/15:0); Phosphate; Pyrophosphate; Water

References
PMID 16678169, PMID 21173190, PMID 22409430, PMID 18238778, PMID 16460752, PMID 24549054, PMID 7772607, PMID 14702039, PMID 17974005